Nucleotide interconversion in Mycobacterium avium subsp paratuberculosis K 10
Subsystem of AGORA2 Mycobacterium avium subsp paratuberculosis K 10, a genome-scale metabolic model of Mycobacterium avium subsp paratuberculosis K 10, version 2.01. It holds 62 reactions and 59 genes.
Reactions are grouped by the subsystem they have in other AGORA2 strains.

1. Adenylate Kinase, EC 2.7.4.3
   AMP + ATP ⇌ 2 ADP  (cytoplasm)
   Genes: 262316.17.4471_17.peg

2. Adentylate Kinase (GTP), EC 2.7.4.10, 2.7.4.4
   AMP + GTP ⇌ ADP + GDP  (cytoplasm)
   Genes: 262316.17.4471_17.peg

3. Adenylate Cyclase, EC 4.6.1.1
   ATP → 3,5-cyclic AMP(1-) + Diphosphate  (cytoplasm)
   Genes: MAP_RS21880 or MAP_RS13730 or WP_003877080.1 or MAP_RS02175 or WP_010949158.1 or MAP_RS12785 or MAP_RS06690 or MAP_RS19715 or MAP_RS13610 or MAP_RS11450 or MAP_RS12435 or MAP_RS06490 or MAP_RS12785 or MAP_RS19715 or MAP_RS06690 or MAP_RS21880 or MAP_RS13730 or WP_003877080.1 or MAP_RS02175 or WP_010949158.1 or MAP_RS11450 or MAP_RS12435 or MAP_RS06490 or MAP_RS13610

4. 3, 5-Cyclic-Nucleotide Phosphodiesterase, EC 3.1.4.17, 3.1.4.53
   3,5-cyclic AMP(1-) + H2O → AMP + H+  (cytoplasm)
   Genes: MAP_RS03230

5. Adenosine Kinase, EC 2.7.1.20, 2.7.1.74
   Adenosine + ATP → ADP + AMP + H+  (cytoplasm)
   Genes: MAP_RS09865 or MAP_RS06735 or WP_003876238.1

6. ADPribose Diphosphatase, EC 3.6.1.13
   ADPribose + H2O → AMP + 2 H+ + alpha-D-Ribose 5-phosphate  (cytoplasm)
   Genes: WP_042632842.1 or WP_003876321.1 or WP_003873717.1 or MAP_RS07145 or MAP_RS12635

7. Adenylosuccinate Synthase, EC 6.3.4.4
   L-aspartate + GTP + IMP → N6-(1,2-Dicarboxyethyl)-AMP + GDP + 2 H+ + phosphate  (cytoplasm)
   Genes: 262316.17.4119.peg

8. 3, 5-Bisphosphate Nucleotidase, EC 3.1.3.7, 3.1.3.97
   H2O + adenosine 3,5-bismonophosphate(4-) → AMP + phosphate  (cytoplasm)

9. 3,5-Cyclic-nucleotide 5-nucleotidohydrolase
   3,5-Cyclic nucleotide + H2O ⇌ Nucleoside 5-phosphate  (cytoplasm)
   Genes: MAP_RS03230

10. Cytidylate Kinase (CMP), EC 2.7.4.14, 2.7.4.25
   ATP + CMP ⇌ ADP + CDP  (cytoplasm)
   Genes: WP_003876328.1 or MAP_RS07180

11. adenylate kinase (CTP)
   AMP + CTP ⇌ ADP + CDP  (cytoplasm)
   Genes: 262316.17.4471_17.peg

12. Nucleoside-Diphosphate Kinase (ATP:CDP), EC 2.7.4.6
   ATP + CDP ⇌ ADP + CTP  (cytoplasm)
   Genes: MAP_RS11540 or WP_003875860.1

13. dCTP deaminase, EC 3.5.4.13
   CTP + H2O + H+ → Ammonium + UTP  (cytoplasm)
   Genes: WP_003879212.1

14. CTP Synthase (NH3), EC 6.3.4.2
   ATP + Ammonium + UTP → ADP + CTP + 2 H+ + phosphate  (cytoplasm)
   Genes: MAP_RS07140 or WP_003877773.1 or MAP_RS06945

15. Nucleoside-Diphosphate Kinase (ATP:UDP), EC 2.7.4.6
   ATP + UDP ⇌ ADP + UTP  (cytoplasm)
   Genes: 262316.17.2412_16.peg

16. Uridine triphosphate:AMP phosphotransferase, EC 2.7.4.10
   AMP + UTP ⇌ ADP + UDP  (cytoplasm)
   Genes: 262316.17.4471_17.peg

17. Ribonucleoside-Diphosphate Reductase (CDP), EC 1.17.4.1
   CDP + Reduced thioredoxin → dCDP + H2O + Oxidized thioredoxin  (cytoplasm)
   Genes: MAP_RS15895 and MAP_RS15900 and MAP_RS15870

18. adenylate kinase (dCTP)
   AMP + dCTP ⇌ ADP + dCDP  (cytoplasm)
   Genes: 262316.17.4471_17.peg

19. Cytidylate Kinase (dCMP), EC 2.7.4.13, 2.7.4.14, 2.7.4.25
   ATP + dCMP ⇌ ADP + dCDP  (cytoplasm)
   Genes: MAP_RS07180 or WP_003876328.1

20. Nucleoside-Diphosphate Kinase (ATP:dCDP), EC 2.7.4.6
   ATP + dCDP ⇌ ADP + dCTP  (cytoplasm)
   Genes: MAP_RS11540 or WP_003875860.1

21. dCTP deaminase, EC 3.5.4.13
   dCTP + H2O + H+ → dUTP + Ammonium  (cytoplasm)
   Genes: WP_003879212.1

22. adenylate kinase (dUTP)
   AMP + dUTP ⇌ ADP + dUDP  (cytoplasm)
   Genes: 262316.17.4471_17.peg

23. Nucleoside-Diphosphate Kinase (ATP:dUDP), EC 2.7.4.6
   ATP + dUDP ⇌ ADP + dUTP  (cytoplasm)
   Genes: MAP_RS11540 or WP_003875860.1

24. ATP:dUMP Phosphotransferase, EC 3.2.1.18
   ATP + dUMP ⇌ ADP + dUDP  (cytoplasm)
   Genes: WP_003872556.1 or MAP_RS05720

25. Deoxyadenosine Deaminase, EC 3.5.4.4
   2-deoxyadenosine + H2O + H+ → Deoxyinosine + Ammonium  (cytoplasm)
   Genes: WP_009978822.1 or MAP_RS17675

26. Deoxyguanylate Kinase (dGMP:ATP), EC 2.7.4.12, 2.7.4.13, 2.7.4.8
   ATP + dGMP ⇌ ADP + dGDP  (cytoplasm)
   Genes: MAP_RS05720 or WP_003872556.1 or MAP_RS05720 or WP_003872556.1

27. adenylate kinase (dGTP)
   AMP + dGTP ⇌ ADP + dGDP  (cytoplasm)
   Genes: 262316.17.4471_17.peg

28. Nucleoside-Diphosphate Kinase (ATP:dGDP), EC 2.7.4.6
   ATP + dGDP ⇌ ADP + dGTP  (cytoplasm)
   Genes: MAP_RS11540 or WP_003875860.1

29. Nucleoside triphosphate tripolyhydrolase, EC 3.1.5.1
   dGTP + H2O → Deoxyguanosine + triphosphate(5-)  (cytoplasm)
   Genes: WP_003872507.1

30. adenylate kinase (Inorganic triphosphate), EC 2.7.4.3
   AMP + triphosphate(5-) ⇌ ADP + Diphosphate  (cytoplasm)
   Genes: WP_003879463.1 or MAP_RS21545

31. Deoxyuridine Kinase (ATP:Deoxyuridine), EC 2.7.1.145, 2.7.1.21
   ATP + Deoxyuridine → ADP + dUMP + H+  (cytoplasm)
   Genes: WP_003875476.1 or WP_003877277.1

32. Thymidylate Synthase, EC 2.1.1.45
   dUMP + 5,10-Methylenetetrahydrofolate → 7,8-Dihydrofolate + dTMP  (cytoplasm)
   Genes: 262316.17.3039_20.peg

33. DTMP Kinase, EC 2.7.4.12, 2.7.4.13, 2.7.4.9
   ATP + dTMP → ADP + dTDP  (cytoplasm)
   Genes: WP_003874565.1 or MAP_RS17280

34. adenylate kinase (dTTP)
   AMP + dTTP ⇌ ADP + dTDP  (cytoplasm)
   Genes: 262316.17.4471_17.peg

35. Nucleoside-Diphosphate Kinase (ATP:dTDP), EC 2.7.4.6
   ATP + dTDP ⇌ ADP + dTTP  (cytoplasm)
   Genes: MAP_RS11540 or WP_003875860.1

36. Deoxyuridine Phosphorylase, EC 2.4.2.1, 2.4.2.2, 2.4.2.3, 2.4.2.4
   Deoxyuridine + phosphate ⇌ 2-Deoxy-D-ribose 1-phosphate + uracil  (cytoplasm)
   Genes: MAP_RS17630 or WP_003878986.1

37. Guanosine ribohydrolase, EC 3.2.2.1
   Guanosine + H2O → Guanine + D-ribose  (cytoplasm)
   Genes: MAP_RS17910

38. IMP Dehydrogenase, EC 1.1.1.205
   H2O + IMP + NAD+ → H+ + NADH + Xanthosine 5-phosphate  (cytoplasm)
   Genes: 262316.17.3712_19.peg

39. GMP Synthase, EC 6.3.5.2
   ATP + L-glutamine + H2O + Xanthosine 5-phosphate → AMP + L-glutamate + GMP + 2 H+ + Diphosphate  (cytoplasm)
   Genes: 262316.17.1648_17.peg or 262316.17.4553_17.peg or 262316.17.4554_17.peg

40. Guanylate Kinase (GMP:ATP), EC 2.7.4.8
   ATP + GMP ⇌ ADP + GDP  (cytoplasm)
   Genes: WP_003872556.1 or MAP_RS05720 or MAP_RS05720 or WP_003872556.1

41. guanylate kinase (GMPdATP), EC 2.7.4.8
   dATP + GMP ⇌ dADP + GDP  (cytoplasm)
   Genes: MAP_RS05720 or WP_003872556.1

42. adenylate kinase (dATP)
   AMP + dATP ⇌ ADP + dADP  (cytoplasm)
   Genes: 262316.17.4471_17.peg

43. Nucleoside-Diphosphate Kinase (ATP:dADP), EC 2.7.4.6
   ATP + dADP ⇌ ADP + dATP  (cytoplasm)
   Genes: MAP_RS11540 or WP_003875860.1

44. ATP:AMP Phosphotransferase Ec:2.7.4.11
   ATP + dAMP(2-) ⇌ ADP + dADP  (cytoplasm)
   Genes: WP_003879463.1 or MAP_RS21545

45. Inosine hydrolase, EC 3.2.2.8
   H2O + Inosine → Hypoxanthine + D-ribose  (cytoplasm)
   Genes: MAP_RS17910

46. Nucleoside-Diphosphate Kinase (ATP:GDP), EC 2.7.4.6
   ATP + GDP ⇌ ADP + GTP  (cytoplasm)
   Genes: MAP_RS11540 or WP_003875860.1

47. Nucleoside-Diphosphate Kinase (ATP:DIDP), EC 2.7.4.6
   ATP + dIDP ⇌ ADP + dITP(4-)  (cytoplasm)
   Genes: WP_003875860.1

48. ATP:nucleoside-phosphate phosphotransferase
   ATP + Nucleoside phosphate ⇌ ADP + Nucleoside diphosphate  (cytoplasm)
   Genes: WP_003872556.1 or MAP_RS05720

49. 3, 5-Cyclic-Nucleotide Phosphodiesterase, EC 3.1.4.17, 3.1.4.35
   3,5-cyclic GMP(1-) + H2O → GMP + H+  (cytoplasm)
   Genes: MAP_RS03230

50. Purine-Nucleoside Phosphorylase (Adenosine), EC 2.4.2.1
   Adenosine + phosphate ⇌ Adenine + alpha-D-Ribose 1-phosphate  (cytoplasm)
   Genes: MAP_RS17630 or WP_003878986.1

51. Purine-Nucleoside Phosphorylase (Xanthosine), EC 2.4.2.-, 2.4.2.1
   phosphate + xanthosine ⇌ alpha-D-Ribose 1-phosphate + Xanthine  (cytoplasm)
   Genes: MAP_RS17630 or WP_003878986.1

52. Ribonucleoside-Diphosphate Reductase (ADP), EC 1.17.4.1
   ADP + Reduced thioredoxin → dADP + H2O + Oxidized thioredoxin  (cytoplasm)
   Genes: MAP_RS15870 and MAP_RS15900 and MAP_RS15895

53. Ribonucleoside-Diphosphate Reductase (GDP), EC 1.17.4.1
   GDP + Reduced thioredoxin → dGDP + H2O + Oxidized thioredoxin  (cytoplasm)
   Genes: MAP_RS15900 and MAP_RS15870 and MAP_RS15895

54. Ribonucleoside-Diphosphate Reductase (UDP), EC 1.17.4.1
   Reduced thioredoxin + UDP → dUDP + H2O + Oxidized thioredoxin  (cytoplasm)
   Genes: MAP_RS15900 and MAP_RS15870 and MAP_RS15895

55. Sulfate Adenylyltransferase, EC 2.7.7.4
   ATP + H+ + sulfate → 5-adenylyl sulfate(2-) + Diphosphate  (cytoplasm)
   Genes: 262316.17.2636_9.peg or 262316.17.2637_10.peg

56. Adenylyl-Sulfate Kinase, EC 2.7.1.25
   5-adenylyl sulfate(2-) + ATP → ADP + H+ + Phosphoadenosine phosphosulfate  (cytoplasm)
   Genes: 262316.17.2636_9.peg or 262316.17.2761.peg

57. Thymidine Kinase (ATP:Thymidine), EC 2.7.1.145, 2.7.1.21
   ATP + Thymidine → ADP + dTMP + H+  (cytoplasm)
   Genes: WP_003875476.1 or WP_003877277.1

58. UMP Kinase, EC 2.7.4.14, 2.7.4.22, 2.7.4.4
   ATP + UMP ⇌ ADP + UDP  (cytoplasm)
   Genes: MAP_RS21545 or WP_003879463.1 or WP_003872556.1 or MAP_RS05720

59. Guanosine Aminohydrolase, EC 3.5.4.15
   Guanosine + H2O + H+ ⇌ Ammonium + xanthosine  (cytoplasm)
   Genes: MAP_RS06600 or WP_003877733.1

60. Xanthosine hydrolase, EC 3.2.2.8
   H2O + xanthosine → D-ribose + Xanthine  (cytoplasm)
   Genes: MAP_RS17910

61. ITPcytidine 5-phosphotransferase, EC 2.7.4.14
   Cytidine + ITP(3-) → CMP + H+ + IDP(3-)  (cytoplasm)
   Genes: MAP_RS07180 or WP_003876328.1

62. Nucleoside-Diphosphate Kinase (ATP:IDP), EC 2.7.4.6
   ATP + IDP(3-) ⇌ ADP + ITP(3-)  (cytoplasm)
   Genes: MAP_RS11540 or WP_003875860.1

Genes: 262316.17.4471_17.peg, WP_003879463.1, MAP_RS21545, MAP_RS21880, MAP_RS13730, WP_003877080.1, MAP_RS02175, WP_010949158.1, MAP_RS12785, MAP_RS06690, MAP_RS19715, MAP_RS13610, MAP_RS11450, MAP_RS12435, MAP_RS06490, MAP_RS09865, MAP_RS06735, WP_003876238.1, WP_042632842.1, WP_003876321.1, WP_003873717.1, MAP_RS07145, MAP_RS12635, 262316.17.2636_9.peg, 262316.17.2761.peg, 262316.17.4119.peg, MAP_RS03230, MAP_RS07140, WP_003877773.1, MAP_RS06945, MAP_RS07180, WP_003876328.1, WP_009978822.1, MAP_RS17675, WP_003879212.1, MAP_RS05720, WP_003872556.1, WP_003874565.1, MAP_RS17280, WP_003875476.1, WP_003877277.1, MAP_RS17630, WP_003878986.1, 262316.17.1648_17.peg, 262316.17.4553_17.peg, 262316.17.4554_17.peg, MAP_RS17910, 262316.17.3712_19.peg, MAP_RS11540, WP_003875860.1, 262316.17.2412_16.peg, WP_003872507.1, MAP_RS15870, MAP_RS15900, MAP_RS15895, 262316.17.2637_10.peg, 262316.17.3039_20.peg, MAP_RS06600, WP_003877733.1